GCF_009874195.1 (pascalaldo/bigg_models_data): Valine, leucine, and isoleucine metabolism
Organism: an organism or community that the file does not name
17 reactions and 15 genes.
The model file names no subsystems; reactions are grouped by the subsystem or pathway that their identifiers have in BiGG, VMH, KEGG or MetaCyc, so a group may be only a fragment of its pathway.

1. Dihydroxy-acid dehydratase (2,3-dihydroxy-3-methylbutanoate) (DHAD1), EC 4.2.1.9
   (R)-2,3-Dihydroxy-3-methylbutanoate → 3-Methyl-2-oxobutanoate + H2O  (cytosol)
   Genes: CLOINNGCF_009874195_15810
   Rhea 24809, 24810; KEGG R04441; MetaNetX MNXR97358

2. 2-isopropylmalate synthase (IPPS), EC 2.3.3.13
   3-Methyl-2-oxobutanoate + Acetyl-CoA + H2O → 3-Carboxy-3-hydroxy-4-methylpentanoate + Coenzyme A + H+  (cytosol)
   Genes: CLOINNGCF_009874195_17160
   Rhea 21524, 21525; KEGG R01213; MetaNetX MNXR100879

3. 2-isopropylmalate hydratase (IPPMIb), EC 4.2.1.33
   2-Isopropylmaleate + H2O ⇌ 3-Carboxy-3-hydroxy-4-methylpentanoate  (cytosol)
   Genes: CLOINNGCF_009874195_17150 and CLOINNGCF_009874195_17155
   Rhea 16293, 16294; KEGG R03968; MetaNetX MNXR100826

4. Valine transaminase (VALTA), EC 2.6.1.42, 2.6.1.6
   2-Oxoglutarate + L-Valine ⇌ 3-Methyl-2-oxobutanoate + L-Glutamate  (cytosol)
   Genes: CLOINNGCF_009874195_06345
   Rhea 24813, 24814; KEGG R01214; MetaNetX MNXR96230

5. Valine-pyruvate aminotransferase (VPAMTr), EC 2.6.1.66
   3-Methyl-2-oxobutanoate + L-Alanine ⇌ Pyruvate + L-Valine  (cytosol)
   Genes: CLOINNGCF_009874195_15750
   Rhea 22912, 22913; KEGG R01215; MetaNetX MNXR105217

6. 2-aceto-2-hydroxybutanoate synthase (ACHBS), EC 2.2.1.6
   2-Oxobutanoate + H+ + Pyruvate → (S)-2-Aceto-2-hydroxybutanoate + CO2  (cytosol)
   Genes: CLOINNGCF_009874195_10140 or CLOINNGCF_009874195_10145 or CLOINNGCF_009874195_15825 or (CLOINNGCF_009874195_10140 and CLOINNGCF_009874195_10145) or (CLOINNGCF_009874195_10145 and CLOINNGCF_009874195_15825)
   Rhea 27654, 27655; KEGG R08648; MetaNetX MNXR95260

7. Ketol-acid reductoisomerase (2-Acetolactate) (KARA2), EC 1.1.1.86
   (S)-2-Aceto-2-hydroxybutanoate + H+ + Nicotinamide adenine dinucleotide phosphate - reduced ⇌ (R)-2,3-Dihydroxy-3-methylpentanoate + Nicotinamide adenine dinucleotide phosphate  (cytosol)
   Genes: CLOINNGCF_009874195_15815
   Rhea 13493, 13494; MetaNetX MNXR100902

8. Dihydroxy-acid dehydratase (2,3-dihydroxy-3-methylpentanoate) (DHAD2), EC 4.2.1.9
   (R)-2,3-Dihydroxy-3-methylpentanoate → (S)-3-Methyl-2-oxopentanoate + H2O  (cytosol)
   Genes: CLOINNGCF_009874195_15810
   Rhea 27694, 27695; KEGG R05070; MetaNetX MNXR97359

9. Isoleucine transaminase (ILETA), EC 2.6.1.42
   2-Oxoglutarate + L-Isoleucine ⇌ (S)-3-Methyl-2-oxopentanoate + L-Glutamate  (cytosol)
   Genes: CLOINNGCF_009874195_06345
   Rhea 24801, 24802; KEGG R02199; MetaNetX MNXR96228

10. Leucine transaminase (LEUTA), EC 2.6.1.42, 2.6.1.6, 2.6.1.67
   2-Oxoglutarate + L-Leucine ⇌ 4-Methyl-2-oxopentanoate + L-Glutamate  (cytosol)
   Genes: CLOINNGCF_009874195_06345
   Rhea 18321, 18322; KEGG R01090; MetaNetX MNXR96229

11. Acetolactate synthase (ACLS), EC 2.2.1.6
   H+ + 2 Pyruvate → (S)-2-Acetolactate + CO2  (cytosol)
   Genes: CLOINNGCF_009874195_10140 or CLOINNGCF_009874195_10145 or CLOINNGCF_009874195_15825 or (CLOINNGCF_009874195_10140 and CLOINNGCF_009874195_10145)
   Rhea 25249, 25250; KEGG R00226; MetaNetX MNXR95271

12. Ketol-acid reductoisomerase (2,3-dihydroxy-3-methylbutanoate) (KARA1), EC 1.1.1.383, 1.1.1.86
   (R)-2,3-Dihydroxy-3-methylbutanoate + Nicotinamide adenine dinucleotide phosphate ⇌ (S)-2-Acetolactate + H+ + Nicotinamide adenine dinucleotide phosphate - reduced  (cytosol)
   Genes: CLOINNGCF_009874195_15815
   Rhea 22068, 22069; KEGG R04439; MetaNetX MNXR97523

13. 3-isopropylmalate dehydrogenase (IPMD), EC 1.1.1.85
   3-Carboxy-2-hydroxy-4-methylpentanoate + Nicotinamide adenine dinucleotide → 3-Carboxy-4-methyl-2-oxopentanoate + H+ + Nicotinamide adenine dinucleotide - reduced  (cytosol)
   Genes: CLOINNGCF_009874195_02865 or CLOINNGCF_009874195_17145
   Rhea 10892, 10893; KEGG R04426; MetaNetX MNXR100878

14. 2-Oxo-4-methyl-3-carboxypentanoate decarboxylation (OMCDC), EC 1.1.1.85
   3-Carboxy-4-methyl-2-oxopentanoate + H+ → 4-Methyl-2-oxopentanoate + CO2  (cytosol)
   Genes: CLOINNGCF_009874195_02865 or CLOINNGCF_009874195_17145 (can also be spontaneous)
   Rhea 25078, 25079; KEGG R01652; MetaNetX MNXR102180

15. 3-isopropylmalate dehydratase (IPPMIa), EC 4.2.1.33
   3-Carboxy-2-hydroxy-4-methylpentanoate ⇌ 2-Isopropylmaleate + H2O  (cytosol)
   Genes: CLOINNGCF_009874195_17150 and CLOINNGCF_009874195_17155
   Rhea 10676, 10677; KEGG R04001; MetaNetX MNXR100827

16. MB2CFO
   Flavin adenine dinucleotide oxidized + 2-methylbutanoyl-CoA → Trans-2-Methylbut-2-enoyl-CoA + Flavin adenine dinucleotide reduced + 4 H+  (cytosol)
   Genes: CLOINNGCF_009874195_20255

17. L-threonine deaminase (THRD_L), EC 4.3.1.19
   L-Threonine → 2-Oxobutanoate + Ammonium  (cytosol)
   Genes: CLOINNGCF_009874195_15830 or CLOINNGCF_009874195_19030
   Rhea 22108, 22109; KEGG R00996; MetaNetX MNXR104714

Genes: CLOINNGCF_009874195_10140, CLOINNGCF_009874195_10145, CLOINNGCF_009874195_15825, CLOINNGCF_009874195_15810, CLOINNGCF_009874195_06345, CLOINNGCF_009874195_02865, CLOINNGCF_009874195_17145, CLOINNGCF_009874195_17150, CLOINNGCF_009874195_17155, CLOINNGCF_009874195_17160, CLOINNGCF_009874195_15815, CLOINNGCF_009874195_20255, CLOINNGCF_009874195_15830, CLOINNGCF_009874195_19030, CLOINNGCF_009874195_15750